One subsystem of 224914.11 (emmamglass/ProbioticsAndWomensHealth), a genome-scale metabolic model of Brucella melitensis bv. 1 str. 16M: 3 reactions and 1 gene.
The model file names no subsystems; reactions are grouped by the subsystem or pathway that their identifiers have in BiGG, VMH, KEGG or MetaCyc, so a group may be only a fragment of its pathway.
Gene identifiers with a prefix, such as bme:BMEI1074, appear to be sequence matches in KEGG and can belong to other species.

1. Prephytoene-Diphosphate Synthase, EC 2.5.1.32, 2.5.1.99
   2 Geranylgeranyl diphosphate => PPi + H+ + Prephytoene diphosphate  (cytosol)
   Genes: bme:BMEI1074

2. Prephytoene-Diphosphate Synthase, EC 2.5.1.32
   Prephytoene diphosphate <=> 15-cis-Phytoene + PPi + H+  (cytosol)
   Genes: bme:BMEI1074

3. PSase, EC 2.5.1.32
   Prephytoene diphosphate <=> Phytoene + PPi + H+  (cytosol)
   Genes: bme:BMEI1074

Subsystem: Carotenoid biosynthesis